KBase model GCF_000013625.1: Exchange and demand reactions
Organism: Janthinobacterium sp. Marseille
93 reactions.

Boundary reactions, extracellular space, leaves the system: Gly-Gln; ARSENOBETAINE; BET; Gly-Cys; L-Aspartate; D-Mannitol; Sulfoacetate; hexanesulfonate; Gly-Met; Taurine; Spermidine; L-Cysteate; gly-asp-L; Vitamin B12; N-Acetyl-D-glucosamine; Fumarate; Gly-Phe; Ornithine; Isethionate; Sorbitol; Hg2+; Sucrose; Maltose; MOPS; Ala-His; Ursin; Cys-Gly; H2S2O3; L-Malate; L-Valine; Ala-Gln; Cd2+; Cbl; L-alanylglycine; Ala-Leu; L-Glutamate; GLUM; Pb; Arsenate; CO2; Succinate; Vitamin B12r; L-Arginine; Gly-Tyr; methanesulfonate; ala-L-asp-L; Gly-Leu; ala-L-glu-L; L-Lysine; Nitrate; gly-glu-L; met-L-ala-L; L-Leucine; 4-Hydroxy-benzylalcohol; Arsenite; gly-pro-L; PPi; Putrescine; TRHL; ethanesulfonate; Salicin; L-Isoleucine; Dulcose; D-Mannose; L-Lactate; XAN; Nicotinamide ribonucleotide; HYXN; butanesulfonate; Urea; ala-L-Thr-L; gly-asn-L; D-Fructose.

Boundary reactions, extracellular space, both ways: Fe2+; Ca2+; O2; H+; Sulfate; Cl-; Mn2+; fe3; K+; Co2+; Phosphate; Cu2+; Mg; Zn2+; D-Glucose; NH3; Na+; H2O.

Boundary reactions, cytosol, leaves the system: Biomass; S-Adenosyl-4-methylthio-2-oxobutanoate.